One subsystem of AGORA2 Salmonella enterica subsp enterica serovar Typhimurium str STm2, a genome-scale metabolic model of Salmonella enterica subsp enterica serovar Typhimurium str STm2, version 2.01: 86 reactions and 72 genes.

reaction | equation | compartment | EC | gene rule | PMID
2,3-Cyclic UMP 3-nucleotidohydrolase | 2,3-cyclic UMP(1-) + H2O -> 3-UMP(2-) + H+ | cytosol | 3.1.4.16 | B572_RS07090 | -
2,3-Cyclic CMP 3-nucleotidohydrolase | 2,3-Cyclic CMP + H2O -> 3-cmp + H+ | cytosol | 3.1.4.16 | B572_RS07090 | -
2,3-Cyclic AMP 3-nucleotidohydrolase | 2,3-Cyclic AMP + H2O -> 3-AMP(2-) + H+ | cytosol | 3.1.4.16 | B572_RS07090 | -
2,3-Cyclic GMP 3-nucleotidohydrolase | 2,3-Cyclic GMP + H2O -> 3-GMP + H+ | cytosol | 3.1.4.16 | B572_RS07090 | -
Adenylate Kinase | AMP + ATP <-> 2 ADP | cytosol | 2.7.4.3 | 1218144.3.542_17.peg | -
Adentylate Kinase (GTP) | AMP + GTP <-> ADP + GDP | cytosol | 2.7.4.10, 2.7.4.4 | 1218144.3.542_17.peg | -
Adenylate Cyclase | ATP -> 3,5-cyclic AMP(1-) + Diphosphate | cytosol | 4.6.1.1 | (B572_RS18785 or B572_RS08400 or WP_000281718.1) or (WP_000281718.1 or B572_RS08400 or B572_RS18785) | -
3, 5-Cyclic-Nucleotide Phosphodiesterase | 3,5-cyclic AMP(1-) + H2O -> AMP + H+ | cytosol | 3.1.4.17, 3.1.4.53 | (B572_RS22100 or B572_RS08295) or WP_000444735.1 | -
ADPribose Diphosphatase | ADPribose + H2O -> AMP + 2 H+ + alpha-D-Ribose 5-phosphate | cytosol | 3.6.1.13 | B572_RS08305 | -
AMP nucleosidase | AMP + H2O -> Adenine + alpha-D-Ribose 5-phosphate | cytosol | 3.2.2.4 | B572_RS09100 or WP_000428191.1 | -
Purine-Nucleoside Phosphorylase (Adenosine) | Adenosine + phosphate <-> Adenine + alpha-D-Ribose 1-phosphate | cytosol | 2.4.2.1 | B572_RS06205 or (B572_RS12655 or WP_001119761.1) or WP_000224870.1 | -
Purine-Nucleoside Phosphorylase (Xanthosine) | phosphate + xanthosine <-> alpha-D-Ribose 1-phosphate + Xanthine | cytosol | 2.4.2.-, 2.4.2.1 | B572_RS06205 or (B572_RS12655 or WP_001119761.1) or WP_000224870.1 | -
Ap4A hydrolase | P(1),P(4)-bis(5-adenosyl) tetraphosphate(4-) + H2O -> 2 ADP + 2 H+ | cytosol | 3.6.1.41 | B572_RS13750 | -
3, 5-Bisphosphate Nucleotidase | H2O + adenosine 3,5-bismonophosphate(4-) -> AMP + phosphate | cytosol | 3.1.3.7, 3.1.3.97 | B572_RS07080 or WP_001241924.1 | -
3,5-Cyclic-nucleotide 5-nucleotidohydrolase | 3,5-Cyclic nucleotide + H2O <-> Nucleoside 5-phosphate | cytosol | - | B572_RS08295 or B572_RS22100 | -
ATPcytidine 5-Phosphotransferase | ATP + Cytidine -> ADP + CMP + H+ | cytosol | 2.7.1.213, 2.7.1.48 | B572_RS09710 or WP_000132082.1 or (B572_RS14105 or WP_000806780.1) | -
cytidine kinase (GTP) | Cytidine + GTP -> CMP + GDP + H+ | cytosol | 2.7.1.213, 2.7.1.48 | B572_RS09710 or WP_000132082.1 or (B572_RS14105 or WP_000806780.1) | -
Cytidylate Kinase (CMP) | ATP + CMP <-> ADP + CDP | cytosol | 2.7.4.14, 2.7.4.25 | B572_RS21915 or WP_000125006.1 | -
adenylate kinase (CTP) | AMP + CTP <-> ADP + CDP | cytosol | - | 1218144.3.542_17.peg | -
Nucleoside-Diphosphate Kinase (ATP:CDP) | ATP + CDP <-> ADP + CTP | cytosol | 2.7.4.6 | B572_RS17130 or WP_000963846.1 | -
dCTP deaminase | CTP + H2O + H+ -> Ammonium + UTP | cytosol | 3.5.4.13 | WP_001234783.1 or B572_RS09705 | -
CTP Synthase (NH3) | ATP + Ammonium + UTP -> ADP + CTP + 2 H+ + phosphate | cytosol | 6.3.4.2 | B572_RS14245 or (WP_000207654.1 or B572_RS08890) | -
ribonucleoside-triphosphate reductase (CTP) | CTP + Reduced thioredoxin -> dCTP + H2O + Oxidized thioredoxin | cytosol | 1.17.4.2 | B572_RS06835 | -
adenylate kinase (dCTP) | AMP + dCTP <-> ADP + dCDP | cytosol | - | 1218144.3.542_17.peg | -
Cytidylate Kinase (dCMP) | ATP + dCMP <-> ADP + dCDP | cytosol | 2.7.4.13, 2.7.4.14, 2.7.4.25 | B572_RS21915 or WP_000125006.1 | -
Nucleoside-Diphosphate Kinase (ATP:dCDP) | ATP + dCDP <-> ADP + dCTP | cytosol | 2.7.4.6 | B572_RS17130 or WP_000963846.1 | -
dCTP deaminase | dCTP + H2O + H+ -> dUTP + Ammonium | cytosol | 3.5.4.13 | WP_001234783.1 or B572_RS09705 | -
adenylate kinase (dUTP) | AMP + dUTP <-> ADP + dUDP | cytosol | - | 1218144.3.542_17.peg | -
Nucleoside-Diphosphate Kinase (ATP:dUDP) | ATP + dUDP <-> ADP + dUTP | cytosol | 2.7.4.6 | B572_RS17130 or WP_000963846.1 | -
ATP:dUMP Phosphotransferase | ATP + dUMP <-> ADP + dUDP | cytosol | 3.2.1.18 | WP_000046969.1 or B572_RS03620 | -
UTPcytidine 5-phosphotransferase | Cytidine + UTP -> CMP + H+ + UDP | cytosol | 2.7.1.48 | B572_RS09710 or WP_000132082.1 or (WP_000806780.1 or B572_RS14105) | -
Nucleoside-Diphosphate Kinase (ATP:UDP) | ATP + UDP <-> ADP + UTP | cytosol | 2.7.4.6 | 1218144.3.2682_16.peg | -
ribonucleoside-triphosphate reductase (UTP) | Reduced thioredoxin + UTP -> dUTP + H2O + Oxidized thioredoxin | cytosol | 1.17.4.2 | B572_RS06835 | -
Uridine triphosphate:AMP phosphotransferase | AMP + UTP <-> ADP + UDP | cytosol | 2.7.4.10 | 1218144.3.542_17.peg | -
Ribonucleoside-Diphosphate Reductase (CDP) | CDP + Reduced thioredoxin -> dCDP + H2O + Oxidized thioredoxin | cytosol | 1.17.4.1 | B572_RS11885 or (B572_RS21565 and B572_RS21575 and B572_RS21570) or B572_RS11880 | -
Deoxyguanylate Kinase (dGMP:ATP) | ATP + dGMP <-> ADP + dGDP | cytosol | 2.7.4.12, 2.7.4.13, 2.7.4.8 | (WP_000046969.1 or B572_RS03620) or (B572_RS03620 or WP_000046969.1) | -
adenylate kinase (dGTP) | AMP + dGTP <-> ADP + dGDP | cytosol | - | 1218144.3.542_17.peg | -
Nucleoside-Diphosphate Kinase (ATP:dGDP) | ATP + dGDP <-> ADP + dGTP | cytosol | 2.7.4.6 | B572_RS17130 or WP_000963846.1 | -
Nucleoside triphosphate tripolyhydrolase | dGTP + H2O -> Deoxyguanosine + triphosphate(5-) | cytosol | 3.1.5.1 | WP_000146443.1 | -
adenylate kinase (Inorganic triphosphate) | AMP + triphosphate(5-) <-> ADP + Diphosphate | cytosol | 2.7.4.3 | WP_001220237.1 or B572_RS01390 or B572_RS01385 | -
Deoxyuridine Kinase (ATP:Deoxyuridine) | ATP + Deoxyuridine -> ADP + dUMP + H+ | cytosol | 2.7.1.145, 2.7.1.21 | (WP_000068097.1 or B572_RS05400) or WP_001173663.1 | -
Thymidylate Synthase | dUMP + 5,10-Methylenetetrahydrofolate -> 7,8-Dihydrofolate + dTMP | cytosol | 2.1.1.45 | 1218144.3.3069_20.peg | -
DTMP Kinase | ATP + dTMP -> ADP + dTDP | cytosol | 2.7.4.12, 2.7.4.13, 2.7.4.9 | B572_RS19145 or WP_000535399.1 | -
adenylate kinase (dTTP) | AMP + dTTP <-> ADP + dTDP | cytosol | - | 1218144.3.542_17.peg | -
Nucleoside-Diphosphate Kinase (ATP:dTDP) | ATP + dTDP <-> ADP + dTTP | cytosol | 2.7.4.6 | B572_RS17130 or WP_000963846.1 | -
Deoxyuridine Phosphorylase | Deoxyuridine + phosphate <-> 2-Deoxy-D-ribose 1-phosphate + uracil | cytosol | 2.4.2.1, 2.4.2.2, 2.4.2.3, 2.4.2.4 | B572_RS06205 or WP_000224870.1 | -
guanosine-5-triphosphate,3-diphosphate diphosphatase | Guanosine 3-diphosphate 5-triphosphate + H2O -> H+ + phosphate + Guanosine 3,5-bis(diphosphate) | cytosol | 3.6.1.40 | WP_001089447.1 or B572_RS18920 | -
guanosine-3,5-bis(diphosphate) 3-diphosphatase | H2O + Guanosine 3,5-bis(diphosphate) -> GDP + Diphosphate | cytosol | 3.1.7.2 | B572_RS03630 or B572_RS14220 | -
GTP:GTP guanylyltransferase | 2 GTP + H+ <-> Bis(5-guanosyl) tetraphosphate/GppppG + Diphosphate | cytosol | - | WP_014343925.1 | -
Inosine hydrolase | H2O + Inosine -> Hypoxanthine + D-ribose | cytosol | 3.2.2.8 | B572_RS05785 | -
Nucleoside-Diphosphate Kinase (ATP:GDP) | ATP + GDP <-> ADP + GTP | cytosol | 2.7.4.6 | B572_RS17130 or WP_000963846.1 | -
Nucleoside-Diphosphate Kinase (ATP:DIDP) | ATP + dIDP <-> ADP + dITP(4-) | cytosol | 2.7.4.6 | WP_000963846.1 | -
ATP:nucleoside-phosphate phosphotransferase | ATP + Nucleoside phosphate <-> ADP + Nucleoside diphosphate | cytosol | - | WP_000046969.1 or B572_RS03620 | -
5-Nucleotidase (dAMP) | dAMP(2-) + H2O -> 2-deoxyadenosine + phosphate | cytosol | 3.1.3.5, 3.1.3.89 | B572_RS15525 or B572_RS01355 or B572_RS05875 | -
Deoxyadenosine Deaminase | 2-deoxyadenosine + H2O + H+ -> Deoxyinosine + Ammonium | cytosol | 3.5.4.4 | B572_RS11580 or WP_000565569.1 | -
5-Nucleotidase (AMP) | AMP + H2O -> Adenosine + phosphate | cytosol | 3.1.3.5 | B572_RS15525 or B572_RS01355 or B572_RS05875 | -
Adenosine Kinase | Adenosine + ATP -> ADP + AMP + H+ | cytosol | 2.7.1.20, 2.7.1.74 | WP_001270913.1 or B572_RS13475 | -
5-Nucleotidase (dGMP) | dGMP + H2O -> Deoxyguanosine + phosphate | cytosol | 3.1.3.5, 3.1.3.89 | B572_RS05875 or B572_RS01355 or B572_RS15525 | -
3, 5-Cyclic-Nucleotide Phosphodiesterase | 3,5-cyclic GMP(1-) + H2O -> GMP + H+ | cytosol | 3.1.4.17, 3.1.4.35 | B572_RS08295 or B572_RS22100 | -
Guanylate Kinase (GMP:ATP) | ATP + GMP <-> ADP + GDP | cytosol | 2.7.4.8 | (WP_000046969.1 or B572_RS03620) or (B572_RS03620 or WP_000046969.1) | -
guanylate kinase (GMPdATP) | dATP + GMP <-> dADP + GDP | cytosol | 2.7.4.8 | B572_RS03620 or WP_000046969.1 | -
adenylate kinase (dATP) | AMP + dATP <-> ADP + dADP | cytosol | - | 1218144.3.542_17.peg | -
Nucleoside-Diphosphate Kinase (ATP:dADP) | ATP + dADP <-> ADP + dATP | cytosol | 2.7.4.6 | B572_RS17130 or WP_000963846.1 | -
ATP:AMP Phosphotransferase Ec:2.7.4.11 | ATP + dAMP(2-) <-> ADP + dADP | cytosol | 2.7.4.11 | WP_001220237.1 or B572_RS01390 or B572_RS01385 | -
GMP Reductase | GMP + 2 H+ + NADPH -> IMP + NADP+ + Ammonium | cytosol | 1.7.1.7 | 1218144.3.166.peg | -
Adenylosuccinate Synthase | L-aspartate + GTP + IMP -> N6-(1,2-Dicarboxyethyl)-AMP + GDP + 2 H+ + phosphate | cytosol | 6.3.4.4 | 1218144.3.4494.peg | -
IMP Dehydrogenase | H2O + IMP + NAD+ -> H+ + NADH + Xanthosine 5-phosphate | cytosol | 1.1.1.205 | 1218144.3.2662_19.peg | -
GMP Synthase | ATP + L-glutamine + H2O + Xanthosine 5-phosphate -> AMP + L-glutamate + GMP + 2 H+ + Diphosphate | cytosol | 6.3.5.2 | 1218144.3.2663_17.peg | -
5-Nucleotidase (GMP) | GMP + H2O -> Guanosine + phosphate | cytosol | 3.1.3.5 | B572_RS01355 or B572_RS15525 or B572_RS05875 | -
Guanosine ribohydrolase | Guanosine + H2O -> Guanine + D-ribose | cytosol | 3.2.2.1 | B572_RS05785 | -
guanosine kinase | ATP + Guanosine -> ADP + GMP + H+ | cytosol | 2.7.1.73 | B572_RS01370 | -
Guanosine Aminohydrolase | Guanosine + H2O + H+ <-> Ammonium + xanthosine | cytosol | 3.5.4.15 | B572_RS09480 | -
Xanthosine hydrolase | H2O + xanthosine -> D-ribose + Xanthine | cytosol | 3.2.2.8 | B572_RS05785 | -
5-Nucleotidase (XMP) | H2O + Xanthosine 5-phosphate -> phosphate + xanthosine | cytosol | 3.1.3.5 | B572_RS15525 or B572_RS01355 or B572_RS05875 | -
Ribonucleoside-Diphosphate Reductase (ADP) | ADP + Reduced thioredoxin -> dADP + H2O + Oxidized thioredoxin | cytosol | 1.17.4.1 | B572_RS11885 or (B572_RS21575 and B572_RS21565 and B572_RS21570) or B572_RS11880 | -
Ribonucleoside-Diphosphate Reductase (GDP) | GDP + Reduced thioredoxin -> dGDP + H2O + Oxidized thioredoxin | cytosol | 1.17.4.1 | B572_RS11885 or (B572_RS21570 and B572_RS21565 and B572_RS21575) or B572_RS11880 | -
Ribonucleoside-Diphosphate Reductase (UDP) | Reduced thioredoxin + UDP -> dUDP + H2O + Oxidized thioredoxin | cytosol | 1.17.4.1 | B572_RS11885 or (B572_RS21565 and B572_RS21575 and B572_RS21570) or B572_RS11880 | -
ribonucleoside-triphosphate reductase (ATP) | ATP + Reduced thioredoxin -> dATP + H2O + Oxidized thioredoxin | cytosol | 1.17.4.2 | B572_RS06835 | -
ribonucleoside-triphosphate reductase (GTP) | GTP + Reduced thioredoxin -> dGTP + H2O + Oxidized thioredoxin | cytosol | 1.17.4.2 | B572_RS06835 | -
Sulfate Adenylyltransferase | ATP + H+ + sulfate -> 5-adenylyl sulfate(2-) + Diphosphate | cytosol | 2.7.7.4 | 1218144.3.2988_9.peg or 1218144.3.2989_10.peg | -
Adenylyl-Sulfate Kinase | 5-adenylyl sulfate(2-) + ATP -> ADP + H+ + Phosphoadenosine phosphosulfate | cytosol | 2.7.1.25 | 1218144.3.2987.peg | -
3, 5-Bisphosphate Nucleotidase (Paps) | H2O + Phosphoadenosine phosphosulfate -> 5-adenylyl sulfate(2-) + phosphate | cytosol | 3.1.3.7 | WP_001241924.1 | -
Thymidine Kinase (ATP:Thymidine) | ATP + Thymidine -> ADP + dTMP + H+ | cytosol | 2.7.1.145, 2.7.1.21 | (WP_000068097.1 or B572_RS05400) or WP_001173663.1 | -
UMP Kinase | ATP + UMP <-> ADP + UDP | cytosol | 2.7.4.14, 2.7.4.22, 2.7.4.4 | (B572_RS01390 or WP_001220237.1 or B572_RS01385) or (WP_000046969.1 or B572_RS03620) | -
ITPcytidine 5-phosphotransferase | Cytidine + ITP(3-) -> CMP + H+ + IDP(3-) | cytosol | 2.7.4.14 | (WP_000125006.1 or B572_RS21915) or (B572_RS14105 or WP_000806780.1) | -
Nucleoside-Diphosphate Kinase (ATP:IDP) | ATP + IDP(3-) <-> ADP + ITP(3-) | cytosol | 2.7.4.6 | B572_RS17130 or WP_000963846.1 | -

Subsystem: Nucleotide interconversion